A KEGG organism pathway
Organism: Flavobacteriaceae bacterium 3519-10 (Prokaryotes > Bacteria > Bacteroidota > unclassified Flavobacteriaceae)
Genes are placed on KEGG's reference pathway by orthology. The organism may not use every step.

## Reaction sequence 1 (genes listed for only part of it)
(1) L-Tyrosine <=> 3-(4-Hydroxyphenyl)pyruvate. L-Tyrosine + 2-Oxoglutarate <=> 3-(4-Hydroxyphenyl)pyruvate + L-Glutamate (R00734, EC 2.6.1.1, 2.6.1.9). Catalysed by aspartate aminotransferase: FIC_01345, FIC_01433, FIC_02175; histidinol-phosphate aminotransferase: FIC_00843.
(2) 3-(4-Hydroxyphenyl)pyruvate => Homogentisate. 3-(4-Hydroxyphenyl)pyruvate + Oxygen <=> Homogentisate + CO2 (R02521, EC 1.13.11.27). Catalysed by 4-hydroxyphenylpyruvate dioxygenase: FIC_00444.
(3) Homogentisate => 4-Maleylacetoacetate. Homogentisate + Oxygen <=> 4-Maleylacetoacetate (R02519, EC 1.13.11.5). Catalysed by homogentisate 1,2-dioxygenase: FIC_00449.
(4) 4-Maleylacetoacetate => 4-Fumarylacetoacetate. Reaction R03181. No gene is listed for this step.
(5) 4-Fumarylacetoacetate => Acetoacetate + Fumarate. Acetoacetate + Fumarate <=> 4-Fumarylacetoacetate + H2O (R01364, EC 3.7.1.2). Catalysed by fumarylacetoacetase: FIC_00442.

## Further reactions
- Succinate semialdehyde => Succinate. Succinate semialdehyde + NAD+ + H2O <=> Succinate + NADH + H+ (R00713, EC 1.2.1.16). Catalysed by succinate-semialdehyde dehydrogenase / glutarate-semialdehyde dehydrogenase: FIC_02073.
- Succinate semialdehyde => Succinate. Succinate semialdehyde + NADP+ + H2O <=> Succinate + NADPH + H+ (R00714, EC 1.2.1.16, 1.2.1.79). Catalysed by succinate-semialdehyde dehydrogenase / glutarate-semialdehyde dehydrogenase: FIC_02073.

This pathway is Tyrosine metabolism - Flavobacteriaceae bacterium 3519-10.
KEGG pathway fba00350
Class: Metabolism > Amino acid metabolism
